Nitrogen metabolism in Blautia hansenii (metagenomic species pangenome msp_0171)
Subsystem of Gut microbiome atlas model msp_0171, a genome-scale metabolic model of Blautia hansenii (metagenomic species pangenome msp_0171). It holds 5 reactions.
The model file names no subsystems; reactions are grouped by the subsystem or pathway that their identifiers have in BiGG, VMH, KEGG or MetaCyc, so a group may be only a fragment of its pathway.

1. Carbonic acid hydro-lyase (rxn00102), EC 4.2.1.1
   H+ + H2CO3 ⇌ H2O + CO2  (cytosol)

2. Ammonia:(acceptor) oxidoreductase (rxn00109), EC 1.7.1.10, 1.7.99.1
   NADH + 2 H+ + Hydroxylamine → H2O + NAD + NH3  (cytosol)

3. ATP:carbamate phosphotransferase (rxn01016), EC 2.7.2.2
   ADP + Carbamoylphosphate → ATP + H+ + Carbamate  (cytosol)

4. ammonium-hydroxide:NADP+ oxidoreductase (rxn14028), EC 1.7.1.4
   H2O + 3 NAD + NH4OH → 3 NADH + 3 H+ + Nitrite  (cytosol)

5. ethylnitronate:oxygen 2-oxidoreductase (nitrite-forming) (rxn14250), EC 1.13.12.16
   O2 + FMNH2 + Ethylnitronate → H2O + FMN + Acetaldehyde + Nitrite  (cytosol)